SRR9220598.asm1 (Gibbons-Lab/2021_microbiome_course_data): Lipids
Organism: an organism or community that the file does not name
10 reactions and 12 genes.
The model file names no subsystems; reactions are grouped by the subsystem or pathway that their identifiers have in BiGG, VMH, KEGG or MetaCyc, so a group may be only a fragment of its pathway.

1. Acetyl CoA C acyltransferase  decanoyl CoA (ACACT5r_1), EC 2.3.1.16
   Acetyl-CoA + Decanoyl CoA <-> 3-Oxododecanoyl-CoA + CoA  (cytosol)
   Genes: k141_48_6

2. Acetyl CoA C acyltransferase  dodecanoyl CoA (ACACT6r_1)
   Acetyl-CoA + Dodecanoyl CoA n C120CoA <-> 3-Oxotetradecanoyl-CoA + CoA  (cytosol)
   Genes: k141_48_6

3. Acyl CoA dehydrogenase  decanoyl CoA (ACOAD4_1), EC 1.3.99.3
   Decanoyl CoA + NAD+ <-> Trans-Dec-2-enoyl-CoA + H+ + NADH  (cytosol)
   Genes: k141_88_81

4. Acyl CoA dehydrogenase  dodecanoyl CoA (ACOAD5_1)
   Dodecanoyl CoA n C120CoA + NAD+ <-> H+ + NADH + Trans Dodec 2 enoyl CoA  (cytosol)
   Genes: k141_88_81

5. 3 hydroxyacyl CoA dehydratase  3 hydroxydodecanoyl CoA (ECOAH5_1), EC 4.2.1.17, 4.2.1.74
   (S)-3-Hydroxydodecanoyl-CoA <-> H2O + Trans Dodec 2 enoyl CoA  (cytosol)
   Genes: k141_78_218

6. Acyl-CoA dehydrogenase (hexadecanoyl-CoA) (ACOAD7)
   NAD+ + Palmitoyl-CoA (n-C16:0CoA) <-> H+ + Trans-Hexadec-2-enoyl-CoA + NADH  (cytosol)
   Genes: k141_79_3 or k141_88_81

7. 3 hydroxyacyl CoA dehydrogenase  acetoacetyl CoA (HACD1_1), EC 1.1.1.35
   Acetoacetyl-CoA + H+ + NADH <-> S 3 Hydroxybutyryl CoA + NAD+  (cytosol)
   Genes: k141_78_220

8. 3 hydroxyacyl CoA dehydratase  3 hydroxybutanoyl CoA (ECOAH1_1), EC 4.2.1.150, 4.2.1.17, 4.2.1.55
   S 3 Hydroxybutyryl CoA <-> Crotonoyl-CoA + H2O  (cytosol)
   Genes: k141_78_218

9. 3 hydroxyacyl CoA dehydrogenase (HACOADr)
   3-Hydroxy-2-methylpropanoate + NAD+ -> H+ + S Methylmalonate semialdehyde + NADH  (cytosol)
   Genes: k141_78_220

10. B-ketoacyl synthetase (n-C14:0) (KAS2), EC 2.3.1.41
   Acetyl-CoA + 17 H+ + 6 Malonyl CoA + 12 NADPH -> 6 CO2 + 7 CoA + 5 H2O + 12 NADP+ + Tetradecanoate (n-C14:0)  (cytosol)
   Genes: (k141_69_100 and k141_69_102 and k141_69_103 and k141_69_104 and k141_78_142) or (k141_45_164 and k141_69_100 and k141_69_102 and k141_69_103 and k141_69_104 and k141_90_56)

Genes: k141_48_6, k141_88_81, k141_79_3, k141_78_218, k141_78_220, k141_69_100, k141_69_102, k141_69_103, k141_69_104, k141_78_142, k141_45_164, k141_90_56